One subsystem of Lactobacillus_SEED_model (SystemsBioinformatics/pub-data), a genome-scale metabolic model of Lactiplantibacillus plantarum WCFS1: 15 reactions and 15 genes.
The model file names no subsystems; reactions are grouped by the subsystem or pathway that their identifiers have in BiGG, VMH, KEGG or MetaCyc, so a group may be only a fragment of its pathway.

reaction | equation | compartment | EC | gene rule | PMID
5 Amino 2 oxopentanoate 2 oxoglutarate aminotransferase | 2-Oxoglutarate + L-histidinol-phosphate <-> L-Glutamate + imidazole acetol-phosphate | cytosol_0 | 2.6.1.9 | lp_2551 and unknown gene | -
N Formimino L glutamate formiminohydrolase | L-Glutamate + Formamide -> H2O + N-Formimino-L-glutamate | cytosol_0 | 3.5.3.8 | lp_2720 | -
5 Formiminotetrahydrofolate L glutamate N formiminotransferase | L-Glutamate + 5-Formiminotetrahydrofolate <-> Tetrahydrofolate + N-Formimino-L-glutamate | cytosol_0 | 2.1.2.5 | lp_1616 | -
1 5 phospho D ribosyl ATP diphosphate phospho alpha D ribosyl transferase | ATP + PRPP -> PPi + H+ + Phosphoribosyl-ATP | cytosol_0 | 2.4.2.17 | unknown gene and lp_2561 | -
Phosphoribosyl ATP pyrophosphohydrolase | H2O + Phosphoribosyl-ATP -> PPi + 2 H+ + Phosphoribosyl-AMP | cytosol_0 | 3.6.1.31 | lp_2552 and lp_2553 | -
1 5 phospho D ribosyl AMP 1 6 hydrolase | H2O + Phosphoribosyl-AMP <-> phosphoribosylformiminoaicar-phosphate | cytosol_0 | 3.5.4.19 | lp_2553 and lp_2552 | -
N 5 Phospho D ribosylformimino 5 amino 1 5 phospho D ribosyl 4 imidazolecarboxamide ketol isomerase | H+ + phosphoribosylformiminoaicar-phosphate <-> phosphoribulosylformimino-AICAR-phosphate | cytosol_0 | 5.3.1.16 | lp_2556 | -
R04558 | L-Glutamine + phosphoribulosylformimino-AICAR-phosphate -> 2 H+ + L-Glutamate + D-erythro-imidazol-glycerol-phosphate + AICAR | cytosol_0 | 2.4.2.-, 4.1.3.-, 4.3.2.10 | lp_2557 and unknown gene | -
D erythro 1 Imidazol 4 ylglycerol 3 phosphate hydro lyase | D-erythro-imidazol-glycerol-phosphate -> H2O + imidazole acetol-phosphate | cytosol_0 | 4.2.1.19 | lp_2558 or lp_0256 | -
L Histidinol phosphate phosphohydrolase | H2O + L-histidinol-phosphate -> Phosphate + L-Histidinol | cytosol_0 | 3.1.3.15 | lp_2563 | -
L Histidinol NAD plus oxidoreductase | NAD + L-Histidinol <-> H+ + NADH + L-Histidinal | cytosol_0 | 1.1.1.23 | lp_2559 or lp_2559 | -
L histidinal NAD plus oxidoreductase | H2O + NAD + L-Histidinal -> 2 H+ + NADH + L-Histidine | cytosol_0 | 1.1.1.23 | lp_2559 or lp_2559 | -
beta Alanyl Npai methyl L histidine hydrolase | H2O + Anserine <-> beta-Alanine + 1-Methylhistidine | cytosol_0 | 3.4.13.20, 3.4.13.5 | lp_2258 | -
N Formyl L aspartate amidohydrolase | H2O + N-Formyl-L-aspartate <-> L-Aspartate + Formate | cytosol_0 | 3.5.1.15, 3.5.1.8 | lp_2612 | -
Imidazole acetaldehyde NAD plus oxidoreductase | H2O + NAD + Imidazole acetaldehyde -> 2 H+ + NADH + 4-Imidazoleacetate | cytosol_0 | 1.2.1.3 | lp_0047 | -

Genes: lp_2551, lp_2561, lp_2563, lp_2559, lp_2553, lp_2552, lp_2258, lp_2556, lp_2612, lp_2557, lp_0047, lp_2720, lp_2558, lp_0256, lp_1616

Subsystem: Histidine metabolism